A KEGG organism pathway
Organism: Gordonia sp. 135 (Prokaryotes > Bacteria > Actinomycetota > Gordonia)
Genes are placed on KEGG's reference pathway by orthology. The organism may not use every step.
Only part of this genome's gene assignments is listed here.

Reactions
* 1D-myo-Inositol 3-phosphate => myo-Inositol. 1D-myo-Inositol 3-phosphate + H2O <=> myo-Inositol + Orthophosphate (R01187, EC 3.1.3.25). Catalysed by myo-inositol-1(or 4)-monophosphatase: GKZ92_09395, GKZ92_12975.
* Inositol 1-phosphate => myo-Inositol. Inositol 1-phosphate + H2O <=> myo-Inositol + Orthophosphate (R01185, EC 3.1.3.25). Catalysed by myo-inositol-1(or 4)-monophosphatase: GKZ92_09395, GKZ92_12975.
* 3-Oxopropanoate => Acetyl-CoA. 3-Oxopropanoate + CoA + NAD+ <=> Acetyl-CoA + CO2 + NADH + H+ (R00705, EC 1.2.1.18, 1.2.1.27). Catalysed by malonate-semialdehyde dehydrogenase (acetylating) / methylmalonate-semialdehyde dehydrogenase: mmsA (GKZ92_18595).
* 3-Oxopropanoate => Acetyl-CoA. 3-Oxopropanoate + CoA + NADP+ <=> Acetyl-CoA + CO2 + NADPH + H+ (R00706, EC 1.2.1.18). Catalysed by malonate-semialdehyde dehydrogenase (acetylating) / methylmalonate-semialdehyde dehydrogenase: mmsA.
* Glycerone phosphate => D-Glyceraldehyde 3-phosphate. D-Glyceraldehyde 3-phosphate <=> Glycerone phosphate (R01015, EC 5.3.1.1). Catalysed by triosephosphate isomerase (TIM): GKZ92_12235.
* myo-Inositol 4-phosphate => myo-Inositol. myo-Inositol 4-phosphate + H2O <=> myo-Inositol + Orthophosphate (R01186, EC 3.1.3.25). Catalysed by myo-inositol-1(or 4)-monophosphatase: GKZ92_09395, GKZ92_12975.
* D-Glucose 6-phosphate <=> 1D-myo-Inositol 3-phosphate (R07324, EC 5.5.1.4). Catalysed by myo-inositol-1-phosphate synthase: GKZ92_22225.

The pathway described above: Inositol phosphate metabolism - Gordonia sp. 135
KEGG pathway god00562
Class: Metabolism > Carbohydrate metabolism
